Aminoacyl-tRNA biosynthesis in Yarrowia lipolytica CLIB122
Subsystem of blankName (bioengtaltech/eciYali5-GEM), a genome-scale metabolic model of Yarrowia lipolytica CLIB122. It holds 26 reactions and 26 genes.

- ATP + L-threonine + tRNA(Thr) => diphosphate + AMP + Thr-tRNA(Thr)_C14H24NO12PR2(C5H8O6PR)n in the cytoplasm. threonyl-tRNA synthetase, encoded by YALI0A09427g or YALI0F11231g.
- ATP + L-threonine + tRNA(Thr), mitchondrial => diphosphate + AMP + Thr-tRNA(Thr)_C14H24NO12PR2(C5H8O6PR)n in the mitochondrion. threonyl-tRNA synthetase, encoded by YALI0A09427g or YALI0F11231g.
- ATP + L-tyrosine + tRNA(Tyr) => diphosphate + AMP + Tyr-tRNA(Tyr) in the cytoplasm. tyrosyl-tRNA synthetase, encoded by YALI0C15224g.
- ATP + L-tyrosine + tRNA(Tyr), mitchondrial => diphosphate + AMP + Tyr-tRNA(Tyr) in the mitochondrion. tyrosyl-tRNA synthetase, encoded by YALI0E29139g.
- L-alanine + ATP + tRNA(Ala) => diphosphate + Ala-tRNA(Ala)_C13H22NO11PR2(C5H8O6PR)n + AMP in the cytoplasm. alanyl-tRNA synthetase, encoded by YALI0B04180g.
- ATP + L-arginine + tRNA(Arg) => diphosphate + Arg-tRNA(Arg)_C21H33N9O11PR(C5H8O6PR)n + AMP in the cytoplasm. arginyl-tRNA synthetase, encoded by YALI0E17985g.
- L-arginine + tRNA(Arg), mitchondrial + ATP => diphosphate + Arg-tRNA(Arg)_C21H33N9O11PR(C5H8O6PR)n + AMP in the mitochondrion. arginyl-tRNA synthetase, encoded by YALI0E17985g.
- ATP + L-asparagine + tRNA(Asn) => diphosphate + Asn-tRNA(Asn)_C14H23N2O12PR2(C5H8O6PR)n + AMP in the cytoplasm. Asparaginyl-tRNA synthetase, encoded by YALI0E05005g.
- L-asparagine + tRNA(Asn), mitchondrial + ATP => diphosphate + Asn-tRNA(Asn)_C14H23N2O12PR2(C5H8O6PR)n + AMP in the mitochondrion. asparaginyl-tRNA synthetase, miotchondrial, encoded by YALI0E04939g.
- ATP + L-aspartate + tRNA(Asp) => diphosphate + Asp-tRNA(Asp)_C14H22NO13PR2(C5H8O6PR)n + AMP in the cytoplasm. Aspartyl-tRNA synthetase, encoded by YALI0D22264g.
- L-aspartate + tRNA(Asp), mitchondrial + ATP => diphosphate + Asp-tRNA(Asp)_C14H22NO13PR2(C5H8O6PR)n + AMP in the mitochondrion. Aspartyl-tRNA synthetase, encoded by YALI0F26433g.
- ATP + L-cysteine + tRNA(Cys) => diphosphate + Cys-tRNA(Cys)_C18H26N6O11PSR(C5H8O6PR)n + AMP in the cytoplasm. cysteinyl-tRNA synthetase, encoded by YALI0D15268g.
- L-glutamine + ATP + tRNA(Gln) => diphosphate + Gln-tRNA(Gln)_C20H29N7O12PR(C5H8O6PR)n + AMP in the cytoplasm. glutaminyl-tRNA synthetase, encoded by YALI0C03674g.
- ATP + L-glutamate + tRNA(Glu) => diphosphate + Glu-tRNA(Glu)_C20H28N6O13PR(C5H8O6PR)n + AMP in the cytoplasm. glutamyl-tRNA synthetase, encoded by YALI0E28468g.
- L-glutamate + ATP + tRNA(Glu), mitchondrial => diphosphate + AMP + Glu-tRNA(Glu)_C20H28N6O13PR(C5H8O6PR)n in the mitochondrion. glutamyl-tRNA synthetase, encoded by YALI0E17919g.
- ATP + L-glycine + tRNA(Gly) => diphosphate + Gly-tRNA(Gly)_C12H20NO11PR2(C5H8O6PR)n + AMP in the cytoplasm. glycyl-tRNA synthetase, encoded by YALI0E14597g.
- ATP + L-histidine + tRNA(His) => diphosphate + His-tRNA(His)_C16H24N3O11PR2(C5H8O6PR)n + AMP in the cytoplasm. histidyl-tRNA synthetase, encoded by YALI0E13123g.
- ATP + L-histidine + tRNA(His), mitchondrial => diphosphate + AMP + His-tRNA(His)_C16H24N3O11PR2(C5H8O6PR)n in the mitochondrion. histidyl-tRNA synthetase, encoded by YALI0E13123g.
- ATP + L-lysine + tRNA(Lys) => diphosphate + Lys-tRNA(Lys) + AMP in the cytoplasm. lysyl-tRNA synthetase, encoded by YALI0F16291g.
- ATP + L-lysine + tRNA(Lys), mitchondrial => diphosphate + AMP + Lys-tRNA(Lys) in the mitochondrion. lysyl-tRNA synthetase, encoded by YALI0D23639g.
- ATP + L-methionine + tRNA(Met) => diphosphate + Met-tRNA(Met)_C20H30N6O11PSR(C5H8O6PR)n + AMP in the cytoplasm. methionyl-tRNA synthetase, encoded by YALI0F29843g.
- ATP + L-methionine + tRNA(Met), mitchondrial => diphosphate + AMP + Met-tRNA(Met)_C20H30N6O11PSR(C5H8O6PR)n in the mitochondrion. methionyl-tRNA synthetase, encoded by YALI0D03619g.
- ATP + L-phenylalanine + tRNA(Phe) => diphosphate + AMP + Phe-tRNA(Phe)_C19H26NO11PR2(C5H8O6PR)n in the cytoplasm. phenylalanyl-tRNA synthetase, encoded by YALI0E22979g and YALI0D16643g.
- ATP + L-phenylalanine + tRNA(Phe), mitchondrial => diphosphate + AMP + Phe-tRNA(Phe)_C19H26NO11PR2(C5H8O6PR)n in the mitochondrion. phenylalanyl-tRNA synthetase, encoded by YALI0C18535g.
- ATP + L-proline + tRNA(Pro) => H+_p+1 + diphosphate + AMP + Pro-tRNA(Pro) in the cytoplasm. prolyl-tRNA synthetase, encoded by YALI0E05027g.
- ATP + L-serine + tRNA(Ser) => diphosphate + AMP + Ser-tRNA(Ser)_C13H22NO12PR2(C5H8O6PR)n in the cytoplasm. seryl-tRNA synthetase, encoded by YALI0B05918g or YALI0F02629g.

Genes: YALI0A09427g, YALI0F11231g, YALI0C15224g, YALI0E29139g, YALI0B04180g, YALI0E17985g, YALI0E05005g, YALI0E04939g, YALI0D22264g, YALI0F26433g, YALI0D15268g, YALI0C03674g, YALI0E28468g, YALI0E17919g, YALI0E14597g, YALI0E13123g, YALI0F16291g, YALI0D23639g, YALI0F29843g, YALI0D03619g, YALI0E22979g, YALI0D16643g, YALI0C18535g, YALI0E05027g, YALI0B05918g, YALI0F02629g